1528099.0 (lanl/friendlyNets): Ubiquinone and other terpenoid-quinone biosynthesis
Organism: Lawsonella clevelandensis
12 reactions and 8 genes.
The model file names no subsystems; reactions are grouped by the subsystem or pathway that their identifiers have in BiGG, VMH, KEGG or MetaCyc, so a group may be only a fragment of its pathway.

1. L-Tyrosine:2-oxoglutarate aminotransferase, EC 2.6.1.1, 2.6.1.5, 2.6.1.57
   2-Oxoglutarate + L-Tyrosine <-> L-Glutamate + p-hydroxyphenylpyruvate  (cytosol)
   Genes: VHO00414.1 and VHO01669.1

2. Chorismate hydroxymutase, EC 5.4.4.2, 5.4.99.6
   Chorismate <-> Isochorismate  (cytosol)
   Genes: VHN99862.1

3. 2-succinyl-5-enolpyruvyl-6-hydroxy-3-cyclohexene-1-carboxylate synthase, EC 2.2.1.9
   Isochorismate + 2-Oxoglutarate + H+ -> 2-Succinyl-5-enolpyruvyl-6-hydroxy-3-cyclohexene-1-carboxylate + CO2  (cytosol)
   Genes: VHO00276.1

4. 2-succinyl-6-hydroxy-2,4-cyclohexadiene-1-carboxylate synthase, EC 4.2.99.20
   2-Succinyl-5-enolpyruvyl-6-hydroxy-3-cyclohexene-1-carboxylate -> Pyruvate + SHCHC  (cytosol)

5. (1R,6R)-6-hydroxy-2-succinylcyclohexa-2,4-diene-1-carboxylate hydrolyase (2-succinylbenzoate-forming), EC 4.2.1.113
   SHCHC -> H2O + Succinylbenzoate  (cytosol)
   Genes: VHO00279.1

6. O-Succinylbenzoate:CoA ligase (AMP-forming), EC 6.2.1.26
   Succinylbenzoate + ATP + CoA -> PPi + AMP + H+ + Succinylbenzoyl-CoA  (cytosol)
   Genes: VHO00283.1

7. 4-(2-carboxyphenyl)-4-oxobutanoyl-CoA dehydratase (cyclizing), EC 4.1.3.36
   H+ + Succinylbenzoyl-CoA -> 1,4-Dihydroxy-2-naphthoyl-CoA + H2O  (cytosol)
   Genes: VHO00280.1

8. chorismate pyruvate-lyase (4-hydroxybenzoate-forming), EC 4.1.3.40
   Chorismate -> 4-Hydroxybenzoate + Pyruvate  (cytosol)

9. all-trans-octaprenyl-diphosphate:4-hydroxybenzoate 3-octaprenyltransferase, EC 2.5.1.-, 2.5.1.39
   4-Hydroxybenzoate + Farnesylfarnesylgeraniol -> 3-Octaprenyl-4-hydroxybenzoate + PPi + H+  (cytosol)

10. rxn03396, EC 1.14.13.-
   2-Octaprenyl-6-methoxyphenol + NADPH + O2 -> H2O + NADP + H+ + 2-Octaprenyl-6-methoxy-1,4-benzoquinone  (cytosol)

11. rxn03397_c0, EC 2.1.1.201
   2-Octaprenyl-6-methoxy-1,4-benzoquinone + S-Adenosyl-L-methionine -> 2-Octaprenyl-3-methyl-6-methoxy-1,4-benzoquinone + S-Adenosyl-homocysteine + H+  (cytosol)
   Genes: VHO00274.1

12. 2-Octaprenyl-3-methyl-6-methoxy-1,4-benzoquinone ,NADPH2:oxygen oxidoreductase, EC 1.14.13.-
   NADPH + O2 + H+ + 2-Octaprenyl-3-methyl-6-methoxy-1,4-benzoquinone -> 2-Octaprenyl-3-methyl-5-hydroxy-6-methoxy-1,4-benzoquinone + H2O + NADP  (cytosol)

Genes: VHO00274.1, VHO00414.1, VHO01669.1, VHO00276.1, VHO00280.1, VHO00283.1, VHN99862.1, VHO00279.1